1196169.3 (emmamglass/PATHGENN), a genome-scale metabolic model of Listeria monocytogenes serotype 1/2a str. 10-0933: subsystems with one or two reactions
The model file names no subsystems; reactions are grouped by the subsystem or pathway that their identifiers have in BiGG, VMH, KEGG or MetaCyc, so a group may be only a fragment of its pathway.
The model names genes by KEGG entries, such as chiz:HQ393_15120. These are probably homologs, not this organism's own genes.

Fluorobenzoate degradation
1. 5-fluoromuconolactone lactonohydrolase, EC 3.1.1.45
   5-Fluoromuconolactone + H2O <=> F- + 2 H+ + Maleylacetate  (cytosol)
   Genes: chiz:HQ393_15120 or llu:AKJ09_01258
2. 4-fluoromuconolactone lactonohydrolase, EC 3.1.1.45
   4-Fluoromuconolactone + H2O <=> 2 H+ + F- + Maleylacetate  (cytosol)
   Genes: chiz:HQ393_15120 or llu:AKJ09_01258

Ascorbate and aldarate metabolism
1. rxn07486, EC 2.7.1.69
   L-Ascorbate + Protein N-pros-phosphohistidine <=> L-Ascorbate 6-phosphate + Protein histidine  (cytosol)
   Genes: lmn:LM5578_2172 or crn:CAR_c15250 or lmt:LMRG_02194 or bli:BL01774 or lmo:lmo1972 or lmo:lmo1973 or lmo:lmo2651 or bcir:C2I06_15950 or sga:GALLO_2114 or pih:UB51_09680 or lmo:lmo2650

Glycosphingolipid biosynthesis - ganglio series
1. N-Acetyl-D-galactosaminyl-(N-acetylneuraminyl)-D-galactosyl-D- glucosylceramide N-acetylhexosaminohydrolase, EC 3.2.1.52
   GM2 + H2O <=> N-Acetyl-beta-D-galactosamine + GM3  (cytosol)
   Genes: pmuc:ING2E5A_2261

pyruvate fermentation to acetate and lactate I
1. Pyruvate Dehydrogenase, EC 1.2.1.-, 1.2.1.M10, 1.2.4.1
   Pyruvate + NAD + CoA <=> CO2 + NADH + Acetyl-CoA  (cytosol)
   Genes: lmo:lmo1055 or lmn:LM5578_1137 or lmo:lmo1053 or lmt:LMRG_00821 or lmo:lmo1052

superpathway of cytosolic glycolysis (plants), pyruvate dehydrogenase and TCA cycle
1. 2-Oxoglutarate dehydrogenase complex, EC 1.2.1.M9, 1.2.4.2, 1.8.1.4
   2-Oxoglutarate + NAD + CoA <=> Succinyl-CoA + NADH + CO2  (cytosol)
   Genes: lmo:lmo1055 or lmt:LMRG_00821

Biosynthesis of unsaturated fatty acids
1. rxn07573, EC 1.1.1.-
   3-Oxostearoyl-CoA + NADPH + H+ <=> 3-Hydroxystearoyl-CoA + NADP  (cytosol)
   Genes: lmo:lmo1394 or lmn:LM5578_2009 or mhg:MHY_17600 or lmo:lmo2815 or spoa:EQM13_17665

Lipopolysaccharide biosynthesis
1. CTP:3-deoxy-D-manno-octulosonate cytidylyltransferase, EC 2.7.7.38
   CTP + KDO => CMP-KDO + PPi + H+  (cytosol)
   Genes: lyj:FKV23_08795
2. Udp-2,3-Bis(3-Hydroxytetradecanoyl)Glucosamine:2,3-Bis-(3-Hydroxytetradecanoyl)-Alpha-D-Glucosaminyl-1-Phosphate 2,3-Bis(3-Hydroxytetradecanoyl)-Glucosaminyltransferase, EC 2.4.1.182
   UDP-2,3-bis(3-hydroxytetradecanoyl)glucosamine + Lipid X <=> Lipid A disaccharide + UDP  (cytosol)
   Genes: bacc:BRDCF_p905

beta-alanine biosynthesis II
1. Propionate--Coa Ligase, EC 6.2.1.1, 6.2.1.17
   ATP + CoA + Propionate => Propionyl-CoA + PPi + AMP + H+  (cytosol)
   Genes: llm:llmg_0627 or lmn:LM5578_0140

cyanate degradation
1. Carbonic acid hydro-lyase, EC 4.2.1.1
   H2CO3 + H+ <=> H2O + CO2  (cytosol)
   Genes: lmc:Lm4b_00826 or alg:AQULUS_11450 or asip:AQUSIP_11000

citrate lyase activation
1. Atp:3'-Dephospho-Coa 5-Triphosphoribosyltransferase, EC 2.4.2.52, 2.7.8.25
   Dephospho-CoA + ATP <=> 2'-(5''-triphosphoribosyl)-3'-dephospho-CoA + Adenine  (cytosol)
   Genes: auh:AWM75_07060

D-Arginine and D-ornithine metabolism
1. D-Arginine:2-oxoglutarate aminotransferase, EC 2.6.1.21
   D-Arginine + 2-Oxo acid <=> 2-Oxo-5-guanidinopentanoate + D-Amino acid  (cytosol)
   Genes: lmn:LM5578_1766
2. D-Ornithine:2-oxoglutarate aminotransferase, EC 2.6.1.21
   D-Ornithine + 2-Oxo acid <=> 2-Oxo-5-aminovalerate + D-Amino acid  (cytosol)
   Genes: lmn:LM5578_1766

Lysine degradation
1. D-Lysine:2-oxocarboxylate aminotransferase, EC 2.6.1.21
   D-Lysine + 2-Oxo acid <=> 2-Oxo-6-aminocaproate + D-Amino acid  (cytosol)
   Genes: lmn:LM5578_1766
2. glutarate-semialdehyde:NAD+ oxidoreductase, EC 1.2.1.20
   5-Oxopentanoate + H2O + NAD <=> Glutarate + NADH + 2 H+  (cytosol)
   Genes: lms:LMLG_1402

Lipoic acid metabolism
1. ATP:lipoate adenylyltransferase, EC 2.7.7.63
   (R)-Lipoic acid + ATP => PPi + Lipoyl-AMP  (cytosol)
   Genes: lmo:lmo0931 or plh:VT85_09320 or lmo:lmo0764
2. rxn07585, EC 2.7.7.63
   Lipoyl-AMP + Apoprotein <=> Protein N6-(lipoyl)lysine + AMP + 2 H+  (cytosol)
   Genes: lmo:lmo0931 or plh:VT85_09320 or lmo:lmo0764

Carbon fixation in photosynthetic organisms
1. Transketolase, Putative, EC 2.2.1.1
   D-fructose-6-phosphate + Glyceraldehyde3-phosphate <=> D-Xylulose5-phosphate + D-Erythrose4-phosphate  (cytosol)
   Genes: lmn:LM5578_1443 or lmo:lmo2660 or lmn:LM5578_0377 or lmn:LM5578_1114 or apv:Apar_0129 or lmo:lmo1033
2. Sedoheptulose 1,7-Bisphosphate D-Glyceraldehyde-3-Phosphate-Lyase, EC 4.1.2.-, 4.1.2.13
   Glycerone-phosphate + D-Erythrose4-phosphate <=> Sedoheptulose 1,7-bisphosphate  (cytosol)
   Genes: lmo:lmo2133 or lmn:LM5578_0394 or lmo:lmo2134

Tyrosine metabolism
1. 3-Fumarylpyruvate Fumarylhydrolase, EC 3.7.1.-, 3.7.1.20, 3.7.1.5
   3-Fumarylpyruvate + H2O => Pyruvate + H+ + Fumarate  (cytosol)
   Genes: siv:SSIL_3715
2. 3,4-Dihydroxyphenylglycolaldehyde Reductase, EC 1.1.1.1
   3,4-Dihydroxymandelaldehyde + NADH + H+ <=> 3,4-Dihydroxyphenylethyleneglycol + NAD  (cytosol)
   Genes: lmt:LMRG_01332 or btw:BF38_4662 or reh:H16_B1699

molybdenum cofactor biosynthesis
1. ATP:molybdopterin adenylyltransferase, EC 2.7.7.75
   Molybdopterin + ATP <=> 5'-O-{[({[(5aR,8R,9aR)-2-amino-4-oxo-6-sulfanyl-7-sulfido-3,5,5a,8,9a,10-hexahydro-4H-pyrano[3,2-g]pteridin-8-yl]methoxy}phosphinato)oxy]phosphinato}adenosine + PPi  (cytosol)
   Genes: rpne:NCTC8284_03738 or lmo:lmo1048
2. Adenylyl-Molybdopterin:Molybdate Molybdate Transferase (Amp-Forming), EC 2.10.1.1
   Molybdate + 5'-O-{[({[(5aR,8R,9aR)-2-amino-4-oxo-6-sulfanyl-7-sulfido-3,5,5a,8,9a,10-hexahydro-4H-pyrano[3,2-g]pteridin-8-yl]methoxy}phosphinato)oxy]phosphinato}adenosine + H+ <=> Mo-molybdopterin + H2O + AMP  (cytosol)
   Genes: aai:AARI_04680 or lmo:lmo1042 or suld:B5M07_13940 or lxl:KDY119_02433 or iva:Isova_2221

Synthesis and degradation of ketone bodies
1. Hydroxymethylglutaryl Coa Synthase, Mitochondrial, EC 2.3.3.10, 4.1.3.5
   Acetoacetyl-CoA + H2O + Acetyl-CoA => HMG-CoA + CoA + H+  (cytosol)
   Genes: lmn:LM5578_1556

glycerol degradation V
1. Phosphoenolpyruvate:glycerone phosphotransferase, EC 2.7.1.121
   Phosphoenolpyruvate + Glycerone => Pyruvate + Glycerone-phosphate  (cytosol)
   Genes: oan:Oant_4071 or labt:FIU93_29430 or lmo:lmo0348 or lmo:lmo2697 or ssm:Spirs_2699 or cai:Caci_1098 or lmo:lmo0347 or lmn:LM5578_0165 or lmo:lmo0351 or lmn:LM5578_0164 or tpro:Ga0080559_TMP3676 or stb:SGPB_0920

Caprolactam degradation
1. N-cyclohexylformamide hydro-lyase, EC 4.2.1.103
   N-Cyclohexylformamide + H+ <=> Cyclohexyl isocyanide + H2O  (cytosol)
   Genes: mmr:Mmar10_2904
2. epsilon-Caprolactone lactonohydrolase, EC 3.1.1.-, 3.1.1.17
   2-Oxepanone + H2O => 6-Hydroxyhexanoate + H+  (cytosol)
   Genes: dsu:Dsui_1821 or brc:BCCGELA001_30945 or lmoi:VV02_16325

Biosynthesis of ansamycins
1. 1-deoxy-1-imino-D-erythrose 4-phosphate synthase, EC 2.2.1.1
   Aminofructose 6-phosphate + ribose-5-phosphate <=> Iminoerythrose 4-phosphate + Sedoheptulose7-phosphate  (cytosol)
   Genes: lmn:LM5578_1443 or lmo:lmo2660 or lmn:LM5578_0377 or lmn:LM5578_1114 or apv:Apar_0129 or lmo:lmo1033
2. rxn04447
   NAD + UDP-glucose <=> UDP-3-ketoglucose + NADH + H+  (cytosol)
   Genes: saq:Sare_1256

Arachidonic acid metabolism
1. Glutathione: 15-HPETE oxidoreductase, EC 1.11.1.9
   15(S)-HPETE + 2 GSH => 15(S)-HETE + H2O + Oxidized glutathione  (cytosol)
   Genes: lmn:LM5578_1065
2. Glutathione: 5-HPETE oxidoreductase, EC 1.11.1.9
   5(S)-HPETE + 2 GSH => 5-HETE + H2O + Oxidized glutathione  (cytosol)
   Genes: lmn:LM5578_1065

superpathway of (Kdo)2-lipid A biosynthesis
1. D-Arabinose-5-Phosphate Aldose-Ketose-Isomerase, EC 5.3.1.13
   D-Ribulose5-phosphate <=> D-Arabinose5-phosphate  (cytosol)
   Genes: lmj:LMOG_02264

Cyanoamino acid metabolism
1. (R)-Prunasin beta-D-glucohydrolase, EC 3.2.1.118
   H2O + (R)-Prunasin <=> Mandelonitrile + ALPHA-D-GLUCOSE  (cytosol)
   Genes: lmos:LMOSLCC7179_2752 or now:GBF35_11770 or lmon:LMOSLCC2376_1686 or noa:BKM31_32915 or lms:LMLG_2617
2. amygdalin beta-glucosidase, EC 3.2.1.117
   (R)-Prunasin + ALPHA-D-GLUCOSE <=> (R)-Amygdalin + H2O  (cytosol)
   Genes: lmos:LMOSLCC7179_2752 or now:GBF35_11770 or lmon:LMOSLCC2376_1686 or noa:BKM31_32915 or lms:LMLG_2617

Phenylpropanoid biosynthesis
1. Beta-D-Glucosyl-2-Coumarinate Glucohydrolase, EC 3.2.1.21
   beta-D-Glucosyl-2-coumarinate + H2O <=> 2-Coumarinate + beta-D-Glucose  (cytosol)
   Genes: lmos:LMOSLCC7179_2752 or now:GBF35_11770 or lmon:LMOSLCC2376_1686 or noa:BKM31_32915 or lms:LMLG_2617
2. S-Adenosyl-L-Methionine:Caffeoyl-Coa 3-O-Methyltransferase, EC 2.1.1.104
   5-Hydroxyferuloyl-CoA + S-Adenosyl-L-methionine <=> Sinapoyl-CoA + S-Adenosyl-homocysteine + H+  (cytosol)
   Genes: bce:BC4378

unsaturated, even numbered fatty acid beta-oxidation
1. Atech2, EC 4.2.1.119, 4.2.1.17, 4.2.1.55
   3-Hydroxybutanoyl-CoA <=> H2O + Crotonyl-CoA  (cytosol)
   Genes: dex:HWD60_13890

Phosphonate and phosphinate metabolism
1. acetyl-CoA:demethylphosphinothricin N-acetyltransferase, EC 2.3.1.-, 2.3.1.183
   Demethylphosphinothricin + Acetyl-CoA <=> N-Adpt + CoA + H+  (cytosol)
   Genes: saly:E8E00_06170

Chloroalkane and chloroalkene degradation
1. cis-3-Chloro-2-propene-1-ol:NAD+ oxidoreductase, EC 1.1.1.1
   cis-3-Chloro-2-propene-1-ol + NAD <=> cis-3-Chloroallyl aldehyde + NADH + H+  (cytosol)
   Genes: lmt:LMRG_01332 or btw:BF38_4662 or reh:H16_B1699
2. Reduced Ferredoxin:Acetylene Oxidoreductase (Atp-Hydrolysing), EC 1.18.6.1
   Ethyne + H2O + ATP + H+ + Reducedferredoxin <=> Ethylene + ADP + Phosphate + Oxidizedferredoxin  (cytosol)
   Genes: cad:Curi_c03680

Naphthalene degradation
1. Alcohol:Nad+ Oxidoreductase, EC 1.1.1.1
   (2-Naphthyl)methanol + NAD <=> 2-Naphthaldehyde + NADH + H+  (cytosol)
   Genes: lmt:LMRG_01332 or btw:BF38_4662 or reh:H16_B1699
2. 1-Hydroxymethylnaphthalene:Nad+ Oxidoreductase, EC 1.1.1.1
   1-Naphthalenemethanol + NAD <=> 1-Naphthaldehyde + NADH + H+  (cytosol)
   Genes: lmt:LMRG_01332 or btw:BF38_4662 or reh:H16_B1699

trehalose degradation I (low osmolarity)
1. R06113, EC 3.2.1.122, 3.2.1.93
   H2O + Trehalose 6-phosphate <=> beta-D-Glucose + beta-D-Glucose 6-phosphate  (cytosol)
   Genes: lms:LMLG_2969 or lms:LMLG_1347

Steroid degradation
1. Androsta-1,4-Diene-3,17-Dione,Nadh:Oxygen Oxidoreductase (9Alpha-Hydroxylating), EC 1.14.13.142
   1,4-Androstadiene-3,17-dione + NADH + O2 + H+ => 9alpha-Hydroxyandrosta-1,4-diene-3,17-dione + H2O + NAD  (cytosol)
   Genes: gmr:GmarT_59890

Retinol metabolism
1. Retinol Dehydrogenase, EC 1.1.1.1, 1.1.1.105
   Retinol + NAD <=> Retinal + NADH + H+  (cytosol)
   Genes: btw:BF38_4662 or reh:H16_B1699

Ether lipid metabolism
1. Plasmenylethanolamine ethanolamine phosphohydrolase, EC 3.1.4.3
   Plasmenylethanolamine + H2O <=> 1-Alkenyl-2-acylglycerol + H+ + Phosphoethanolamine  (cytosol)
   Genes: lmr:LMR479A_0214
2. R07385, EC 3.1.4.4
   H2O + Plasmenylethanolamine <=> 2-Acyl-1-(1-alkenyl)-sn-glycero-3-phosphate + H+ + Aminoethanol  (cytosol)
   Genes: pprf:DPRO_1097

enterobacterial common antigen biosynthesis
1. Udp-N-Acetyl-D-Glucosamine:Undecaprenyl-Phosphate N-Acetyl-D-Glucosamine Phosphotransferase, EC 2.7.8.33
   UDP-N-acetylglucosamine + Undecaprenylphosphate <=> Undecaprenyl diphospho N-acetyl-glucosamine + UMP  (cytosol)
   Genes: lmo:lmo0959 or lmo:lmo2519

Sphingolipid metabolism
1. Sulfatide sulfohydrolase, EC 3.1.6.1, 3.1.6.8
   Sulfatide + H2O <=> Cerebroside + Sulfate + H+  (cytosol)
   Genes: vir:X953_15095

Dioxin degradation
1. 2,3-Dihydroxy-4'-Chlorobiphenyl:Oxygen 1,2-Oxidoreductase (Decyclizing), EC 1.13.11.39
   2,3-Dihydroxy-4'-chlorobiphenyl + O2 => 2-Hydroxy-6-oxo-6-(4'-chlorophenyl)-hexa-2,4-dienoate + H+  (cytosol)
   Genes: pnp:IJ22_06970
2. Biphenyl-2,3-diol:oxygen 1,2-oxidoreductase (decyclizing), EC 1.13.11.39
   3-Phenylcatechol + O2 => 2,6-Dioxo-6-phenylhexa-3-enoate + H+  (cytosol)
   Genes: pnp:IJ22_06970

DDT degradation
1. rxn03569, EC 1.13.11.-
   1,1-Dichloro-2-(dihydroxy-4'-chlorophenyl)-2-(4'- chlorophenyl)ethylene + O2 => 6-Oxo-2-hydroxy-7-(4'-chlorophenyl)-3,8,8-trichloroocta-2E,4E,7E- trienoate + H+  (cytosol)
   Genes: pnp:IJ22_06970

Biosynthesis of siderophore group nonribosomal peptides
1. Isochorismate pyruvate-hydrolase, EC 3.3.2.1
   H2O + Isochorismate <=> 2,3-Dihydroxy-2,3-dihydrobenzoate + Pyruvate  (cytosol)
   Genes: plul:FOB45_02180

Carbon fixation pathways in prokaryotes
1. Propanoyl-Coa:Nadp+ 2-Oxidoreductase, Nucleus, EC 1.3.1.-, 1.3.1.84
   NADP + Propionyl-CoA <=> NADPH + H+ + Acrylyl-CoA  (cytosol)
   Genes: lmn:LM5578_0853

Polyketide sugar unit biosynthesis
1. S-Adenosyl-L-Methionine:Dtdp-3-Amino-3,4,6-Trideoxy-Alpha-D-Glucopyranose 3-N,N-Dimethyltransferase, EC 2.1.1.234
   dTDP-3-amino-3,4,6-trideoxy-alpha-D-glucose + 2 S-Adenosyl-L-methionine => dTDP-alpha-D-desosamine + 2 S-Adenosyl-homocysteine + 2 H+  (cytosol)
   Genes: ams:AMIS_50600

Aminoacyl-tRNA biosynthesis
1. Glu-Trna(Gln):L-Glutamine Amido-Ligase(Adp-Forming), EC 6.3.5.7
   Glu-tRNA(Gln) + H2O + ATP + L-Glutamine <=> Gln-tRNA(Gln) + ADP + Phosphate + L-Glutamate + H+  (cytosol)
   Genes: lmo:lmo1755 or lmo:lmo1754 or lmo:lmo1756
2. Asp-tRNA(Asn):L-glutamine amido-ligase (ADP-forming), EC 6.3.5.6
   Asn-tRNA(Asn) + ADP + Phosphate + L-Glutamate + 2 H+ <=> Asp-tRNA(Asn) + H2O + ATP + L-Glutamine  (cytosol)
   Genes: lmo:lmo1755 or lmo:lmo1754 or lmo:lmo1756

superpathway of seleno-compound metabolism
1. O3-Acetyl-L-serine acetate-lyase (adding hydrogen sulfide), EC 2.5.1.47
   O-Acetyl-L-serine + Selenide <=> Selenocysteine + Acetate  (cytosol)
   Genes: lmo:lmo0223

Steroid biosynthesis
1. R07481, EC 2.1.1.41
   Cycloartenol + S-Adenosyl-L-methionine <=> 24-Methylenecycloartanol + S-Adenosyl-homocysteine + H+  (cytosol)
   Genes: aev:EI546_13790
2. S-Adenosyl-L-Methionine:Zymosterol C-Methyltransferase, EC 2.1.1.41
   Zymosterol + S-Adenosyl-L-methionine => Fecosterol + S-Adenosyl-homocysteine + H+  (cytosol)
   Genes: aev:EI546_13790

base-degraded thiamine salvage
1. 4-amino-5-aminomethyl-2-methylpyrimidine aminohydrolase, EC 3.5.99.2
   NH3 + Toxopyrimidine => (4-amino-2-methylpyrimidin-5-yl)methanaminium + H2O + H+  (cytosol)
   Genes: lms:LMLG_0735

Isoflavonoid biosynthesis
1. 2',7-dihydroxy-4',5'-methylenedioxyisoflavone reductase, EC 1.3.1.45
   Vestitone + NADP <=> 2'-Hydroformononetin + NADPH + 2 H+  (cytosol)
   Genes: vni:VIBNI_A1944

rubber biosynthesis
1. Farnesyl Diphosphate:Isopentenyl Diphosphate Farnesyl Cistransferase, EC 2.5.1.-
   Isopentenyldiphosphate + Farnesyldiphosphate => trans,trans,cis-Geranylgeranyl diphosphate + PPi + H+  (cytosol)

iron reduction and absorption
1. RXN-9458.ce
   2 Fe2+ [extracellular] => 2 Fe2+ [cytosol]

poly(ribitol phosphate) wall teichoic acid biosynthesis I (B. subtilis)
1. Udp-N-Acetyl-D-Mannosamine:N-Acetyl-Beta-D-Glucosaminyldiphosphoundecaprenol Beta-1,4-N-Acetylmannosaminyltransferase, EC 2.4.1.187
   Undecaprenyl diphospho N-acetyl-glucosamine + UDP-N-acetyl-D-mannosamine => N-Acetyl-beta-D-mannosaminyl-1,4-N-acetyl-D- glucosaminyldiphosphoundecaprenol + UDP  (cytosol)

L-lysine biosynthesis I
1. L-Aspartate-4-Semialdehyde Hydro-Lyase (Adding Pyruvate And Cyclizing), EC 4.2.1.52
   Pyruvate + L-Aspartate4-semialdehyde => Dihydrodipicolinate + 2 H2O + H+  (cytosol)

C4 photosynthetic carbon assimilation cycle, NAD-ME type
1. L-aspartate transport via diffusion (extracellular to periplasm)
   L-Aspartate [extracellular] => L-Aspartate [cytosol]
2. L-alanine transport via diffusion (extracellular to periplasm)
   L-Alanine [extracellular] => L-Alanine [cytosol]

L-proline biosynthesis II (from arginine)
1. Citrullinase, EC 3.5.1.20
   H2O + 2 H+ + Citrulline => CO2 + NH3 + Ornithine  (cytosol)

mixed acid fermentation
1. Formate-hydrogen lyase
   Formate + H+ => CO2 + H2  (cytosol)